Valine, leucine, and isoleucine metabolism in Lactobacillus curvatus JCM 1096 DSM 20019
Subsystem of AGORA2 Lactobacillus curvatus JCM 1096 DSM 20019, a genome-scale metabolic model of Lactobacillus curvatus JCM 1096 DSM 20019, version 2.01. It holds 7 reactions and 4 genes.
Reactions are grouped by the subsystem they have in other AGORA2 strains.

1. 2-Acetolactate pyruvate-lyase (carboxylating), EC 2.2.1.6
   (S)-2-Acetolactate + Thiamine diphosphate <-> Hydroxy ethyl Thiamin diphosphate + Pyruvate  (cytoplasm)
   Genes: FC08_RS02580

2. pyruvatethiamin diphosphate acetaldehydetransferase, EC 2.2.1.6
   H+ + Pyruvate + Thiamine diphosphate -> CO2 + Hydroxy ethyl Thiamin diphosphate  (cytoplasm)
   Genes: FC08_RS02580 or (FC08_RS01805 and FC08_RS01800)

3. L-leucine:NAD+ oxidoreductase(deaminating), EC 1.4.1.9
   H2O + L-leucine + NAD+ <-> 4-methyl-2-oxopentanoate + H+ + NADH + Ammonium  (cytoplasm)

4. 2-oxoisovalerate dehydrogenase (acylating; 4-methyl-2-oxopentaoate), EC 1.2.1.25
   4-methyl-2-oxopentanoate + CoA + NAD+ <-> CO2 + Isovaleryl-CoA + NADH  (cytoplasm)

5. Lipoamide synthase, EC 1.2.4.1
   S-Acetyldihydrolipoamide + Thiamine diphosphate -> Hydroxy ethyl Thiamin diphosphate + lipoamide  (cytoplasm)
   Genes: FC08_RS01800 and FC08_RS01805

6. 2-Methylacetyl-CoA thiolase, EC 2.3.1.16
   2-methylacetoacetyl-CoA(4-) + CoA -> Acetyl-CoA + Propanoyl-CoA  (cytoplasm)
   Genes: FC08_RS05240

7. 2-oxoisovalerate dehydrogenase (acylating; 3-methyl-2-oxopentanoate), EC 1.2.1.25
   3-methyl-2-oxopentanoate + CoA + NAD+ -> 2-methylbutanoyl-CoA(4-) + CO2 + NADH  (cytoplasm)

Genes: FC08_RS02580, FC08_RS01805, FC08_RS01800, FC08_RS05240